Exchange and demand reactions in an organism or community that the file does not name
Subsystem of Devosiaceae (asaldivar93/cobra), a genome-scale metabolic model of an organism or community that the file does not name. It holds 106 reactions.

Boundary reactions, periplasm, both ways: H2O; CPD-17931.

Boundary reactions, cytosol, both ways: H2O; Acyl carrier protein; 5 Methyltetrahydropteroyltri L glutamate; Tetrahydropteroyltri L glutamate; Guanine34-in-tRNAs; S-Adenosyl-4-methylthio-2-oxobutanoate; Hpr-pi-phospho-L-histidines; Unsulfurated-Sulfur-Acceptors; a; LysW-C-Terminal-L-Glutamate; Cysteine-Desulfurase-L-cysteine; D-alanine-carrier-protein; Oxidized thioredoxin; Sulfur-Carrier-Proteins-ThiI; Thi-S.

Boundary reactions, periplasm, leaves the system: Sodium; Acyl carrier protein; Di trans poly cis Undecaprenyl diphosphate.

Boundary reactions, cytosol, leaves the system: Thymidine 5'-(trihydrogen diphosphate), P'-(6-deoxy-beta-L-mannopyranosyl) ester; Formamide; entidad molecular; 2-Acetamido-2-deoxy-D-glucose; 2,4,5,6-pyrimidinetetrol; Ethanolamine; Alcohol; (2R)-(-)-2-hydroxypropylamine; Inorganic triphosphate; Cysteine-Desulfurase-L-cysteine; Glycolaldehyde; Hydrogen peroxide; Hpr-Histidine; Diphosphate; Phosphate; Nicotinamide adenine dinucleotide; Nicotinamide adenine dinucleotide phosphate.

Boundary reactions, extracellular, leaves the system: L-ALPHA-ALANINE; ARG; ASN; L-ASPARTATE; CYS; GLT; GLN; HIS; GLY; ILE; LEU; LYS; PHE; PRO; SER; THR; TRP; TYR; VAL; RIBOSE-5P; FRUCTOSE-16-DIPHOSPHATE; FRUCTOSE-6P; GAP; CPD-2961; 2-KETO-3-DEOXY-6-P-GLUCONATE; G3P; PHOSPHO-ENOL-PYRUVATE; PYRUVATE; ACETYL-COA; SUC; MAL; FUM; CIT; GLYCERATE; PPI; THIAMINE-PYROPHOSPHATE; RIBOFLAVIN; ADENOSYLCOBALAMIN; Ubiquinols; CO-A; FMN; 10-FORMYL-THF; FAD; GLUTATHIONE; 2-OCTAPRENYLPHENOL; METHYLENE-THF; PYRIDOXAL_PHOSPHATE; S-ADENOSYLMETHIONINE; THF; Menaquinols; PROTOHEME; GDP-MANNOSE; Glycogens; SUCROSE; HYDROGEN-MOLECULE; ETOH; PROPIONATE; PROPANE-1-2-DIOL; CPD-10353; BUTANEDIOL; BUTANOL; ACETONE; FORMATE; CARBON-DIOXIDE; ACET; BUTYRIC_ACID; CARBON-MONOXIDE; PUTRESCINE; Poly-Hydroxybutyrate.